A KEGG organism pathway
Organism: Bacillus mycoides ATCC 6462 (Prokaryotes > Bacteria > Bacilli > Bacillus) (part 1 of 3)
Derived from the reference map by orthology, which does not show that the pathway is active here.

## Reaction sequence 1
1) Pyruvate <=> (S)-2-Acetolactate. (S)-2-Acetolactate + CO2 <=> 2 Pyruvate (R00226, EC 2.2.1.6). Catalysed by acetolactate synthase I/II/III large subunit: ilvB (BG05_4130), ilvB (BG05_4494), alsS (BG05_5041); acetolactate synthase I/III small subunit: BG05_4129, ilvN (BG05_4493).
2) (S)-2-Acetolactate <=> 3-Hydroxy-3-methyl-2-oxobutanoic acid (R05071, EC 1.1.1.86). Catalysed by ketol-acid reductoisomerase: ilvC (BG05_4128), ilvC (BG05_4492).
3) 3-Hydroxy-3-methyl-2-oxobutanoic acid <=> (R)-2,3-Dihydroxy-3-methylbutanoate. (R)-2,3-Dihydroxy-3-methylbutanoate + NADP+ <=> 3-Hydroxy-3-methyl-2-oxobutanoic acid + NADPH + H+ (R04440, EC 1.1.1.86). Catalysed by ketol-acid reductoisomerase: ilvC.
* Alternative to steps 2-3: (S)-2-Acetolactate => (R)-2,3-Dihydroxy-3-methylbutanoate. (R)-2,3-Dihydroxy-3-methylbutanoate + NADP+ <=> (S)-2-Acetolactate + NADPH + H+ (R04439, EC 1.1.1.86). Catalysed by ketol-acid reductoisomerase: ilvC.
4) (R)-2,3-Dihydroxy-3-methylbutanoate <=> 3-Methyl-2-oxobutanoic acid. (R)-2,3-Dihydroxy-3-methylbutanoate <=> 3-Methyl-2-oxobutanoic acid + H2O (R04441, EC 4.2.1.9). Catalysed by dihydroxy-acid dehydratase: ilvD (BG05_4127).
5) 3-Methyl-2-oxobutanoic acid <=> L-Valine. L-Valine + 2-Oxoglutarate <=> 3-Methyl-2-oxobutanoic acid + L-Glutamate (R01214, EC 2.6.1.42). Catalysed by branched-chain amino acid aminotransferase: ilvE (BG05_4131), ilvE (BG05_4495).
6) New starting compound: 2-Oxobutanoate <=> (S)-2-Aceto-2-hydroxybutanoate. Pyruvate + 2-Oxobutanoate <=> (S)-2-Aceto-2-hydroxybutanoate + CO2 (R08648, EC 2.2.1.6). Catalysed by acetolactate synthase I/II/III large subunit: ilvB, alsS; acetolactate synthase I/III small subunit: BG05_4129, ilvN.
7) (S)-2-Aceto-2-hydroxybutanoate <=> (R)-3-Hydroxy-3-methyl-2-oxopentanoate (R05069, EC 1.1.1.86). Catalysed by ketol-acid reductoisomerase: ilvC.
8) (R)-3-Hydroxy-3-methyl-2-oxopentanoate <=> (R)-2,3-Dihydroxy-3-methylpentanoate. (R)-2,3-Dihydroxy-3-methylpentanoate + NADP+ <=> (R)-3-Hydroxy-3-methyl-2-oxopentanoate + NADPH + H+ (R05068, EC 1.1.1.86). Catalysed by ketol-acid reductoisomerase: ilvC.
9) (R)-2,3-Dihydroxy-3-methylpentanoate <=> (S)-3-Methyl-2-oxopentanoic acid. (R)-2,3-Dihydroxy-3-methylpentanoate <=> (S)-3-Methyl-2-oxopentanoic acid + H2O (R05070, EC 4.2.1.9). Catalysed by dihydroxy-acid dehydratase: ilvD.
10) (S)-3-Methyl-2-oxopentanoic acid <=> L-Isoleucine. L-Isoleucine + 2-Oxoglutarate <=> (S)-3-Methyl-2-oxopentanoic acid + L-Glutamate (R02199, EC 2.6.1.42). Catalysed by branched-chain amino acid aminotransferase: ilvE.

## Reaction sequence 2
1) 5-Phospho-alpha-D-ribose 1-diphosphate <=> 1-(5-Phospho-D-ribosyl)-ATP. 1-(5-Phospho-D-ribosyl)-ATP + Diphosphate <=> ATP + 5-Phospho-alpha-D-ribose 1-diphosphate (R01071, EC 2.4.2.17). Catalysed by ATP phosphoribosyltransferase: hisG (BG05_4486); ATP phosphoribosyltransferase regulatory subunit: hisZ (BG05_4487).
2) 1-(5-Phospho-D-ribosyl)-ATP <=> Phosphoribosyl-AMP. 1-(5-Phospho-D-ribosyl)-ATP + H2O <=> Phosphoribosyl-AMP + Diphosphate (R04035, EC 3.6.1.31). Catalysed by phosphoribosyl-ATP pyrophosphohydrolase: hisE (BG05_4479).
3) Phosphoribosyl-AMP <=> 5-(5-Phospho-D-ribosylaminoformimino)-1-(5-phosphoribosyl)-imidazole-4-carboxamide. Phosphoribosyl-AMP + H2O <=> 5-(5-Phospho-D-ribosylaminoformimino)-1-(5-phosphoribosyl)-imidazole-4-carboxamide (R04037, EC 3.5.4.19). Catalysed by phosphoribosyl-AMP cyclohydrolase: BG05_4480.
4) 5-(5-Phospho-D-ribosylaminoformimino)-1-(5-phosphoribosyl)-imidazole-4-carboxamide <=> N-(5'-Phospho-D-1'-ribulosylformimino)-5-amino-1-(5''-phospho-D-ribosyl)-4-imidazolecarboxamide (R04640, EC 5.3.1.16). Catalysed by phosphoribosylformimino-5-aminoimidazole carboxamide ribotide isomerase: hisA (BG05_4482).
5) N-(5'-Phospho-D-1'-ribulosylformimino)-5-amino-1-(5''-phospho-D-ribosyl)-4-imidazolecarboxamide <=> D-erythro-1-(Imidazol-4-yl)glycerol 3-phosphate. N-(5'-Phospho-D-1'-ribulosylformimino)-5-amino-1-(5''-phospho-D-ribosyl)-4-imidazolecarboxamide + L-Glutamine <=> D-erythro-1-(Imidazol-4-yl)glycerol 3-phosphate + 1-(5'-Phosphoribosyl)-5-amino-4-imidazolecarboxamide + L-Glutamate (R04558, EC 4.3.2.10). Catalysed by imidazole glycerol-phosphate synthase subunit HisF: hisF (BG05_4481); imidazole glycerol-phosphate synthase subunit HisH: hisH (BG05_4483).
6) D-erythro-1-(Imidazol-4-yl)glycerol 3-phosphate <=> 3-(Imidazol-4-yl)-2-oxopropyl phosphate. D-erythro-1-(Imidazol-4-yl)glycerol 3-phosphate <=> 3-(Imidazol-4-yl)-2-oxopropyl phosphate + H2O (R03457, EC 4.2.1.19). Catalysed by imidazoleglycerol-phosphate dehydratase: BG05_4484.
7) 3-(Imidazol-4-yl)-2-oxopropyl phosphate <=> L-Histidinol phosphate. L-Histidinol phosphate + 2-Oxoglutarate <=> 3-(Imidazol-4-yl)-2-oxopropyl phosphate + L-Glutamate (R03243, EC 2.6.1.9). Catalysed by histidinol-phosphate aminotransferase: hisC (BG05_3070), hisC (BG05_4373).
8) L-Histidinol phosphate <=> L-Histidinol. L-Histidinol phosphate + H2O <=> L-Histidinol + Orthophosphate (R03013, EC 3.1.3.15). Catalysed by histidinol-phosphatase (PHP family): BG05_4478.
9) L-Histidinol <=> L-Histidinal. L-Histidinol + NAD+ <=> L-Histidinal + NADH + H+ (R03012, EC 1.1.1.23). Catalysed by histidinol dehydrogenase: hisD (BG05_4485).
10) L-Histidinal <=> L-Histidine. L-Histidinal + H2O + NAD+ <=> L-Histidine + NADH + H+ (R01163, EC 1.1.1.23). Catalysed by histidinol dehydrogenase: hisD.

## Reaction sequence 3
1) GTP <=> 2,5-Diamino-6-(5-phospho-D-ribosylamino)pyrimidin-4(3H)-one. GTP + 4 H2O <=> Formate + 2,5-Diamino-6-(5-phospho-D-ribosylamino)pyrimidin-4(3H)-one + 2 Orthophosphate (R00425, EC 3.5.4.25). Catalysed by 3,4-dihydroxy 2-butanone 4-phosphate synthase / GTP cyclohydrolase II: ribA (BG05_1909).
2) 2,5-Diamino-6-(5-phospho-D-ribosylamino)pyrimidin-4(3H)-one <=> 5-Amino-6-(5'-phosphoribosylamino)uracil. 2,5-Diamino-6-(5-phospho-D-ribosylamino)pyrimidin-4(3H)-one + H2O <=> 5-Amino-6-(5'-phosphoribosylamino)uracil + Ammonia (R03459, EC 3.5.4.26). Catalysed by diaminohydroxyphosphoribosylaminopyrimidine deaminase / 5-amino-6-(5-phosphoribosylamino)uracil reductase: ribD (BG05_1911).
3) 5-Amino-6-(5'-phosphoribosylamino)uracil <=> 5-Amino-6-(5'-phospho-D-ribitylamino)uracil. 5-Amino-6-(5'-phospho-D-ribitylamino)uracil + NADP+ <=> 5-Amino-6-(5'-phosphoribosylamino)uracil + NADPH + H+ (R03458, EC 1.1.1.193). Catalysed by diaminohydroxyphosphoribosylaminopyrimidine deaminase / 5-amino-6-(5-phosphoribosylamino)uracil reductase: ribD.
4) 5-Amino-6-(5'-phospho-D-ribitylamino)uracil <=> 5-Amino-6-(1-D-ribitylamino)uracil. 5-Amino-6-(5'-phospho-D-ribitylamino)uracil + H2O <=> 5-Amino-6-(1-D-ribitylamino)uracil + Orthophosphate (R07280, EC 3.1.3.104). Catalysed by 5-amino-6-(5-phospho-D-ribitylamino)uracil phosphatase: BG05_4728.
5) New starting compound: D-Ribulose 5-phosphate <=> L-3,4-Dihydroxybutan-2-one 4-phosphate. D-Ribulose 5-phosphate <=> L-3,4-Dihydroxybutan-2-one 4-phosphate + Formate (R07281, EC 4.1.99.12). Catalysed by 3,4-dihydroxy 2-butanone 4-phosphate synthase / GTP cyclohydrolase II: ribA.
6) 5-Amino-6-(1-D-ribitylamino)uracil + L-3,4-Dihydroxybutan-2-one 4-phosphate <=> 6,7-Dimethyl-8-(D-ribityl)lumazine. 5-Amino-6-(1-D-ribitylamino)uracil + L-3,4-Dihydroxybutan-2-one 4-phosphate <=> 6,7-Dimethyl-8-(D-ribityl)lumazine + 2 H2O + Orthophosphate (R04457, EC 2.5.1.78). Catalysed by 6,7-dimethyl-8-ribityllumazine synthase: ribH (BG05_1908).
7) 6,7-Dimethyl-8-(D-ribityl)lumazine <=> Riboflavin. 2 6,7-Dimethyl-8-(D-ribityl)lumazine <=> Riboflavin + 5-Amino-6-(1-D-ribitylamino)uracil (R00066, EC 2.5.1.9). Catalysed by riboflavin synthase: ribE (BG05_1910).
8) Riboflavin <=> FMN. ATP + Riboflavin <=> ADP + FMN (R00549, EC 2.7.1.26). Catalysed by riboflavin kinase / FMN adenylyltransferase: ribF (BG05_2215).
9) FMN <=> FAD. ATP + FMN <=> Diphosphate + FAD (R00161, EC 2.7.7.2). Catalysed by riboflavin kinase / FMN adenylyltransferase: ribF.

## Reaction sequence 4
1) Chorismate <=> Isochorismate (R01717, EC 5.4.4.2). Catalysed by isochorismate synthase: dhbC (BG05_3691); menaquinone-specific isochorismate synthase: BG05_1167.
2) Isochorismate <=> 2-Succinyl-5-enolpyruvyl-6-hydroxy-3-cyclohexene-1-carboxylate. Isochorismate + 2-Oxoglutarate <=> 2-Succinyl-5-enolpyruvyl-6-hydroxy-3-cyclohexene-1-carboxylate + CO2 (R08165, EC 2.2.1.9). Catalysed by 2-succinyl-5-enolpyruvyl-6-hydroxy-3-cyclohexene-1-carboxylate synthase: menD (BG05_1168).
3) 2-Succinyl-5-enolpyruvyl-6-hydroxy-3-cyclohexene-1-carboxylate <=> (1R,6R)-6-Hydroxy-2-succinylcyclohexa-2,4-diene-1-carboxylate. 2-Succinyl-5-enolpyruvyl-6-hydroxy-3-cyclohexene-1-carboxylate <=> (1R,6R)-6-Hydroxy-2-succinylcyclohexa-2,4-diene-1-carboxylate + Pyruvate (R08166, EC 4.2.99.20). Catalysed by 2-succinyl-6-hydroxy-2,4-cyclohexadiene-1-carboxylate synthase: menH (BG05_1169).
4) (1R,6R)-6-Hydroxy-2-succinylcyclohexa-2,4-diene-1-carboxylate <=> 2-Succinylbenzoate. 2-Succinylbenzoate + H2O <=> (1R,6R)-6-Hydroxy-2-succinylcyclohexa-2,4-diene-1-carboxylate (R04031, EC 4.2.1.113). Catalysed by o-succinylbenzoate synthase: menC (BG05_1172).
5) 2-Succinylbenzoate <=> 2-Succinylbenzoyl-CoA. ATP + 2-Succinylbenzoate + CoA <=> AMP + Diphosphate + 2-Succinylbenzoyl-CoA (R04030, EC 6.2.1.26). Catalysed by o-succinylbenzoate---CoA ligase: menE (BG05_1171).
6) 2-Succinylbenzoyl-CoA <=> 1,4-Dihydroxy-2-naphthoyl-CoA. 2-Succinylbenzoyl-CoA <=> 1,4-Dihydroxy-2-naphthoyl-CoA + H2O (R07263, EC 4.1.3.36). Catalysed by naphthoate synthase: menB (BG05_1170).
7) 1,4-Dihydroxy-2-naphthoyl-CoA <=> 1,4-Dihydroxy-2-naphthoate. 1,4-Dihydroxy-2-naphthoyl-CoA + H2O <=> 1,4-Dihydroxy-2-naphthoate + CoA (R07262, EC 3.1.2.28). Catalysed by 1,4-dihydroxy-2-naphthoyl-CoA hydrolase: BG05_1103.
8) 1,4-Dihydroxy-2-naphthoate + all-trans-Polyprenyl diphosphate <=> Demethylmenaquinol. all-trans-Polyprenyl diphosphate + 1,4-Dihydroxy-2-naphthoate <=> Demethylmenaquinol + Diphosphate + CO2 (R10757, EC 2.5.1.74). Catalysed by 1,4-dihydroxy-2-naphthoate polyprenyltransferase: menA (BG05_1166), menA (BG05_2906).
9) Demethylmenaquinol <=> Menaquinol. Demethylmenaquinol + S-Adenosyl-L-methionine <=> Menaquinol + S-Adenosyl-L-homocysteine (R09736, EC 2.1.1.163). Catalysed by demethylmenaquinone methyltransferase / 2-methoxy-6-polyprenyl-1,4-benzoquinol methylase: menG (BG05_4378).

## Reaction sequence 5
1) D-Glyceraldehyde 3-phosphate + Pyruvate <=> 1-Deoxy-D-xylulose 5-phosphate. Pyruvate + D-Glyceraldehyde 3-phosphate <=> 1-Deoxy-D-xylulose 5-phosphate + CO2 (R05636, EC 2.2.1.7). Catalysed by 1-deoxy-D-xylulose-5-phosphate synthase: dxs (BG05_1840).
2) 1-Deoxy-D-xylulose 5-phosphate <=> 2-C-Methyl-D-erythritol 4-phosphate. 2-C-Methyl-D-erythritol 4-phosphate + NADP+ <=> 1-Deoxy-D-xylulose 5-phosphate + NADPH + H+ (R05688, EC 1.1.1.267). Catalysed by 1-deoxy-D-xylulose-5-phosphate reductoisomerase: dxr (BG05_2203), dxr (BG05_2658).
3) 2-C-Methyl-D-erythritol 4-phosphate <=> 4-(Cytidine 5'-diphospho)-2-C-methyl-D-erythritol. 2-C-Methyl-D-erythritol 4-phosphate + CTP <=> 4-(Cytidine 5'-diphospho)-2-C-methyl-D-erythritol + Diphosphate (R05633, EC 2.7.7.60). Catalysed by 2-C-methyl-D-erythritol 4-phosphate cytidylyltransferase: ispD (BG05_403).
4) 4-(Cytidine 5'-diphospho)-2-C-methyl-D-erythritol <=> 2-Phospho-4-(cytidine 5'-diphospho)-2-C-methyl-D-erythritol. 4-(Cytidine 5'-diphospho)-2-C-methyl-D-erythritol + ATP <=> 2-Phospho-4-(cytidine 5'-diphospho)-2-C-methyl-D-erythritol + ADP (R05634, EC 2.7.1.148). Catalysed by 4-diphosphocytidyl-2-C-methyl-D-erythritol kinase: ispE (BG05_462).
5) 2-Phospho-4-(cytidine 5'-diphospho)-2-C-methyl-D-erythritol <=> 2-C-Methyl-D-erythritol 2,4-cyclodiphosphate. 2-Phospho-4-(cytidine 5'-diphospho)-2-C-methyl-D-erythritol <=> 2-C-Methyl-D-erythritol 2,4-cyclodiphosphate + CMP (R05637, EC 4.6.1.12). Catalysed by 2-C-methyl-D-erythritol 2,4-cyclodiphosphate synthase: ispF (BG05_402).
6) 2-C-Methyl-D-erythritol 2,4-cyclodiphosphate <=> 1-Hydroxy-2-methyl-2-butenyl 4-diphosphate. 2-C-Methyl-D-erythritol 2,4-cyclodiphosphate + 2 Reduced ferredoxin <=> 1-Hydroxy-2-methyl-2-butenyl 4-diphosphate + H2O + 2 Oxidized ferredoxin (R08689, EC 1.17.7.1). Catalysed by (E)-4-hydroxy-3-methylbut-2-enyl-diphosphate synthase: ispG (BG05_1739). Alternatively: 1-Hydroxy-2-methyl-2-butenyl 4-diphosphate + H2O + Oxidized flavodoxin <=> 2-C-Methyl-D-erythritol 2,4-cyclodiphosphate + Reduced flavodoxin (R10859, EC 1.17.7.3). Catalysed by (E)-4-hydroxy-3-methylbut-2-enyl-diphosphate synthase: ispG.
7) 1-Hydroxy-2-methyl-2-butenyl 4-diphosphate <=> Isopentenyl diphosphate. 1-Hydroxy-2-methyl-2-butenyl 4-diphosphate + 2 Reduced ferredoxin + 2 H+ <=> Isopentenyl diphosphate + 2 Oxidized ferredoxin + H2O (R05884, EC 1.17.7.4). Catalysed by 4-hydroxy-3-methylbut-2-en-1-yl diphosphate reductase: ispH (BG05_1730).
8) Isopentenyl diphosphate <=> Dimethylallyl diphosphate (R01123, EC 5.3.3.2). Catalysed by isopentenyl-diphosphate Delta-isomerase: fni (BG05_4393).

## Reaction sequence 6
1) L-Aspartate <=> 4-Phospho-L-aspartate. ATP + L-Aspartate <=> ADP + 4-Phospho-L-aspartate (R00480, EC 2.7.2.4). Catalysed by aspartate kinase: BG05_2224, BG05_4161.
2) 4-Phospho-L-aspartate <=> L-Aspartate 4-semialdehyde. L-Aspartate 4-semialdehyde + Orthophosphate + NADP+ <=> 4-Phospho-L-aspartate + NADPH + H+ (R02291, EC 1.2.1.11). Catalysed by aspartate-semialdehyde dehydrogenase: asd (BG05_2223), asd (BG05_3624).
3) L-Aspartate 4-semialdehyde <=> (2S,4S)-4-Hydroxy-2,3,4,5-tetrahydrodipicolinate. L-Aspartate 4-semialdehyde + Pyruvate <=> (2S,4S)-4-Hydroxy-2,3,4,5-tetrahydrodipicolinate + H2O (R10147, EC 4.3.3.7). Catalysed by 4-hydroxy-tetrahydrodipicolinate synthase: dapA (BG05_2225), dapA (BG05_3191).
4) (2S,4S)-4-Hydroxy-2,3,4,5-tetrahydrodipicolinate <=> 2,3,4,5-Tetrahydrodipicolinate. 2,3,4,5-Tetrahydrodipicolinate + NAD+ + H2O <=> (2S,4S)-4-Hydroxy-2,3,4,5-tetrahydrodipicolinate + NADH + H+ (R04198, EC 1.17.1.8). Catalysed by 4-hydroxy-tetrahydrodipicolinate reductase: dapB (BG05_4358). Alternatively: 2,3,4,5-Tetrahydrodipicolinate + NADP+ + H2O <=> (2S,4S)-4-Hydroxy-2,3,4,5-tetrahydrodipicolinate + NADPH + H+ (R04199, EC 1.17.1.8). Catalysed by 4-hydroxy-tetrahydrodipicolinate reductase: dapB.
5) 2,3,4,5-Tetrahydrodipicolinate <=> LL-2,6-Diaminoheptanedioate. LL-2,6-Diaminoheptanedioate + 2-Oxoglutarate <=> 2,3,4,5-Tetrahydrodipicolinate + L-Glutamate + H2O (R07613, EC 2.6.1.83). Catalysed by LL-diaminopimelate aminotransferase: BG05_3122.
6) LL-2,6-Diaminoheptanedioate <=> meso-2,6-Diaminoheptanedioate (R02735, EC 5.1.1.7). Catalysed by diaminopimelate epimerase: dapF (BG05_1083).
7) meso-2,6-Diaminoheptanedioate <=> L-Lysine. meso-2,6-Diaminoheptanedioate <=> L-Lysine + CO2 (R00451, EC 4.1.1.20). Catalysed by diaminopimelate decarboxylase: lysA (BG05_4472).

## Reaction sequence 7
1) L-Glutamyl-tRNA(Glu) <=> (S)-4-Amino-5-oxopentanoate. L-Glutamyl-tRNA(Glu) + NADPH + H+ <=> (S)-4-Amino-5-oxopentanoate + tRNA(Glu) + NADP+ (R04109, EC 1.2.1.70). Catalysed by glutamyl-tRNA reductase: hemA (BG05_1563).
2) (S)-4-Amino-5-oxopentanoate <=> 5-Aminolevulinate. 5-Aminolevulinate <=> (S)-4-Amino-5-oxopentanoate (R02272, EC 5.4.3.8). Catalysed by glutamate-1-semialdehyde 2,1-aminomutase: hemL (BG05_1568), hemL (BG05_5440).
3) 5-Aminolevulinate <=> Porphobilinogen. 2 5-Aminolevulinate <=> Porphobilinogen + 2 H2O (R00036, EC 4.2.1.24). Catalysed by porphobilinogen synthase: BG05_1567.
4) Porphobilinogen <=> Hydroxymethylbilane. 4 Porphobilinogen + H2O <=> Hydroxymethylbilane + 4 Ammonia (R00084, EC 2.5.1.61). Catalysed by hydroxymethylbilane synthase: hemC (BG05_1565).
5) Hydroxymethylbilane <=> Uroporphyrinogen III. Hydroxymethylbilane <=> Uroporphyrinogen III + H2O (R03165, EC 4.2.1.75). Catalysed by uroporphyrinogen-III synthase: BG05_1566.
6) Uroporphyrinogen III <=> Precorrin 2. 2 S-Adenosyl-L-methionine + Uroporphyrinogen III <=> 2 S-Adenosyl-L-homocysteine + Precorrin 2 (R03194, EC 2.1.1.107). Catalysed by uroporphyrin-III C-methyltransferase: cobA (BG05_4465).
7) Precorrin 2 <=> Sirohydrochlorin. Precorrin 2 + NAD+ <=> Sirohydrochlorin + NADH + H+ (R03947, EC 1.3.1.76). Catalysed by precorrin-2 dehydrogenase: BG05_4463.
8) Sirohydrochlorin <=> Siroheme. Siroheme + 2 H+ <=> Fe2+ + Sirohydrochlorin (R02864, EC 4.99.1.4). Catalysed by sirohydrochlorin ferrochelatase: BG05_4464.

## Reaction sequence 8
1) Phosphoenolpyruvate + D-Erythrose 4-phosphate <=> 2-Dehydro-3-deoxy-D-arabino-heptonate 7-phosphate. Phosphoenolpyruvate + D-Erythrose 4-phosphate + H2O <=> 2-Dehydro-3-deoxy-D-arabino-heptonate 7-phosphate + Orthophosphate (R01826, EC 2.5.1.54). Catalysed by 3-deoxy-7-phosphoheptulonate synthase / chorismate mutase: aroA (BG05_3068).
2) 2-Dehydro-3-deoxy-D-arabino-heptonate 7-phosphate <=> 3-Dehydroquinate. 2-Dehydro-3-deoxy-D-arabino-heptonate 7-phosphate <=> 3-Dehydroquinate + Orthophosphate (R03083, EC 4.2.3.4). Catalysed by 3-dehydroquinate synthase: aroB (BG05_4374).
3) 3-Dehydroquinate <=> 3-Dehydroshikimate. 3-Dehydroquinate <=> 3-Dehydroshikimate + H2O (R03084, EC 4.2.1.10). Catalysed by 3-dehydroquinate dehydratase II: aroQ (BG05_1818).
4) 3-Dehydroshikimate <=> Shikimate. Shikimate + NADP+ <=> 3-Dehydroshikimate + NADPH + H+ (R02413, EC 1.1.1.25). Catalysed by shikimate dehydrogenase: aroE (BG05_1686).
5) Shikimate <=> Shikimate 3-phosphate. ATP + Shikimate <=> ADP + Shikimate 3-phosphate (R02412, EC 2.7.1.71). Catalysed by shikimate kinase: BG05_1783.
6) Shikimate 3-phosphate <=> 5-O-(1-Carboxyvinyl)-3-phosphoshikimate. Phosphoenolpyruvate + Shikimate 3-phosphate <=> Orthophosphate + 5-O-(1-Carboxyvinyl)-3-phosphoshikimate (R03460, EC 2.5.1.19). Catalysed by 3-phosphoshikimate 1-carboxyvinyltransferase: aroA (BG05_3072), aroA (BG05_4372).
7) 5-O-(1-Carboxyvinyl)-3-phosphoshikimate <=> Chorismate. 5-O-(1-Carboxyvinyl)-3-phosphoshikimate <=> Chorismate + Orthophosphate (R01714, EC 4.2.3.5). Catalysed by chorismate synthase: aroC (BG05_3069), aroC (BG05_4375).

## Reaction sequence 9
1) Chorismate <=> Anthranilate. Chorismate + Ammonia <=> Anthranilate + Pyruvate + H2O (R00985, EC 4.1.3.27). Catalysed by anthranilate synthase component I: trpE (BG05_4661); anthranilate synthase component II: BG05_4660. Alternatively: Chorismate + L-Glutamine <=> Anthranilate + Pyruvate + L-Glutamate (R00986, EC 4.1.3.27). Catalysed by anthranilate synthase component I: trpE; anthranilate synthase component II: BG05_4660.
2) Anthranilate <=> N-(5-Phospho-D-ribosyl)anthranilate. N-(5-Phospho-D-ribosyl)anthranilate + Diphosphate <=> Anthranilate + 5-Phospho-alpha-D-ribose 1-diphosphate (R01073, EC 2.4.2.18). Catalysed by anthranilate phosphoribosyltransferase: trpD (BG05_4659).
3) N-(5-Phospho-D-ribosyl)anthranilate <=> 1-(2-Carboxyphenylamino)-1-deoxy-D-ribulose 5-phosphate (R03509, EC 5.3.1.24). Catalysed by phosphoribosylanthranilate isomerase: BG05_4657.
4) 1-(2-Carboxyphenylamino)-1-deoxy-D-ribulose 5-phosphate <=> Indoleglycerol phosphate. 1-(2-Carboxyphenylamino)-1-deoxy-D-ribulose 5-phosphate <=> Indoleglycerol phosphate + CO2 + H2O (R03508, EC 4.1.1.48). Catalysed by indole-3-glycerol phosphate synthase: BG05_4658.
5) Indoleglycerol phosphate <=> L-Tryptophan. L-Serine + Indoleglycerol phosphate <=> L-Tryptophan + D-Glyceraldehyde 3-phosphate + H2O (R02722, EC 4.2.1.20). Catalysed by tryptophan synthase alpha chain: trpA (BG05_4655); tryptophan synthase beta chain: trpB (BG05_4656).

## Reaction sequence 10
1) Acetyl-CoA + Oxaloacetate <=> Citrate. Citrate + CoA <=> Acetyl-CoA + H2O + Oxaloacetate (R00351, EC 2.3.3.1, 2.3.3.5). Catalysed by citrate synthase: citZ (BG05_1446), mmgD (BG05_3709).
2) Citrate <=> cis-Aconitate. Citrate <=> cis-Aconitate + H2O (R01325, EC 4.2.1.3). Catalysed by aconitate hydratase: acnA (BG05_2415).
3) cis-Aconitate <=> Isocitrate. Isocitrate <=> cis-Aconitate + H2O (R01900, EC 4.2.1.3). Catalysed by aconitate hydratase: acnA.
4) Isocitrate <=> Glyoxylate. Isocitrate <=> Succinate + Glyoxylate (R00479, EC 4.1.3.1). Catalysed by isocitrate/methylisocitrate lyase: aceA (BG05_4764).
5) Acetyl-CoA + Glyoxylate <=> (S)-Malate. (S)-Malate + CoA <=> Acetyl-CoA + H2O + Glyoxylate (R00472, EC 2.3.3.9). Catalysed by malate synthase: aceB (BG05_4765).
6) (S)-Malate <=> Oxaloacetate. (S)-Malate + NAD+ <=> Oxaloacetate + NADH + H+ (R00342, EC 1.1.1.37). Catalysed by malate dehydrogenase: mdh (BG05_1448).

## Reaction sequence 11
1) L-Aspartate <=> 4-Phospho-L-aspartate. Reaction R00480 (BG05_2224, BG05_4161), as in step 1 of reaction sequence 6.
2) 4-Phospho-L-aspartate <=> L-Aspartate 4-semialdehyde. Reaction R02291 (asd), as in step 2 of reaction sequence 6.
3) L-Aspartate 4-semialdehyde <=> L-Homoserine. L-Homoserine + NAD+ <=> L-Aspartate 4-semialdehyde + NADH + H+ (R01773, EC 1.1.1.3). Catalysed by homoserine dehydrogenase: BG05_3301, BG05_4016, BG05_604. Alternatively: L-Homoserine + NADP+ <=> L-Aspartate 4-semialdehyde + NADPH + H+ (R01775, EC 1.1.1.3). Catalysed by homoserine dehydrogenase: BG05_3301, BG05_4016, BG05_604.
4) L-Homoserine <=> O-Phospho-L-homoserine. ATP + L-Homoserine <=> ADP + O-Phospho-L-homoserine (R01771, EC 2.7.1.39). Catalysed by homoserine kinase: thrB (BG05_4014).
5) O-Phospho-L-homoserine <=> L-Threonine. O-Phospho-L-homoserine + H2O <=> L-Threonine + Orthophosphate (R01466, EC 4.2.3.1). Catalysed by threonine synthase: thrC (BG05_4015).

## Reaction sequence 12
1) 3-Dehydroshikimate <=> 3,4-Dihydroxybenzoate. 3-Dehydroshikimate <=> 3,4-Dihydroxybenzoate + H2O (R01627, EC 4.2.1.118). Catalysed by 3-dehydroshikimate dehydratase: asbF (BG05_4000).
2) 3,4-Dihydroxybenzoate => (3,4-Dihydroxybenzoyl)adenylate. ATP + 3,4-Dihydroxybenzoate <=> Diphosphate + (3,4-Dihydroxybenzoyl)adenylate (R12576, EC 6.2.1.62). Catalysed by 3,4-dihydroxybenzoate---[aryl-carrier protein] ligase: BG05_4003.
3) (3,4-Dihydroxybenzoyl)adenylate => 3,4-Dihydroxybenzoyl-[aryl-carrier protein]. (3,4-Dihydroxybenzoyl)adenylate + Aryl-carrier protein <=> AMP + 3,4-Dihydroxybenzoyl-[aryl-carrier protein] (R12577, EC 6.2.1.62). Catalysed by 3,4-dihydroxybenzoate---[aryl-carrier protein] ligase: BG05_4003.
4) New starting compound: Spermidine + Citrate => N-Citryl-spermidine. Spermidine + Citrate + ATP <=> N-Citryl-spermidine + AMP + Diphosphate (R12596, EC 6.3.2.-). Catalysed by spermidine-citrate ligase: BG05_4005.
5) N-Citryl-spermidine => N8,N'8-Citryl-bis(spermidine). N-Citryl-spermidine + Spermidine + ATP <=> N8,N'8-Citryl-bis(spermidine) + AMP + Diphosphate (R12598, EC 6.3.2.-). Catalysed by 3,4-dihydroxybenzoyl-citryl-spermidine/N-citryl-spermidine--spermidine ligase: BG05_4004.
6) N8,N'8-Citryl-bis(spermidine) => N1-(3,4-Dihydroxybenzoyl)-N8,N'8-citryl-bis(spermidine). N8,N'8-Citryl-bis(spermidine) + 3,4-Dihydroxybenzoyl-[aryl-carrier protein] <=> N1-(3,4-Dihydroxybenzoyl)-N8,N'8-citryl-bis(spermidine) + Aryl-carrier protein (R12600). Catalysed by petrobactin synthase: BG05_4001.
7) From the product of step 4: N-Citryl-spermidine + 3,4-Dihydroxybenzoyl-[aryl-carrier protein] => N1-(3,4-Dihydroxybenzoyl)-N8-citryl spermidine. N-Citryl-spermidine + 3,4-Dihydroxybenzoyl-[aryl-carrier protein] <=> N1-(3,4-Dihydroxybenzoyl)-N8-citryl spermidine + Aryl-carrier protein (R12597). Catalysed by petrobactin synthase: BG05_4001.
8) N1-(3,4-Dihydroxybenzoyl)-N8-citryl spermidine => N1-(3,4-Dihydroxybenzoyl)-N8,N'8-citryl-bis(spermidine). N1-(3,4-Dihydroxybenzoyl)-N8-citryl spermidine + Spermidine + ATP <=> N1-(3,4-Dihydroxybenzoyl)-N8,N'8-citryl-bis(spermidine) + AMP + Diphosphate (R12599, EC 6.3.2.-). Catalysed by 3,4-dihydroxybenzoyl-citryl-spermidine/N-citryl-spermidine--spermidine ligase: BG05_4004.
9) N1-(3,4-Dihydroxybenzoyl)-N8,N'8-citryl-bis(spermidine) => Petrobactin. N1-(3,4-Dihydroxybenzoyl)-N8,N'8-citryl-bis(spermidine) + 3,4-Dihydroxybenzoyl-[aryl-carrier protein] <=> Petrobactin + Aryl-carrier protein (R12601). Catalysed by petrobactin synthase: BG05_4001.

## Reaction sequence 13
1) L-Valine <=> 3-Methyl-2-oxobutanoic acid. Reaction R01214 (ilvE), as in step 5 of reaction sequence 1.
2) 3-Methyl-2-oxobutanoic acid <=> 2-Dehydropantoate. 5,10-Methylenetetrahydrofolate + 3-Methyl-2-oxobutanoic acid + H2O <=> Tetrahydrofolate + 2-Dehydropantoate (R01226, EC 2.1.2.11). Catalysed by 3-methyl-2-oxobutanoate hydroxymethyltransferase: panB (BG05_4352).
3) 2-Dehydropantoate <=> (R)-Pantoate. (R)-Pantoate + NADP+ <=> 2-Dehydropantoate + NADPH + H+ (R02472, EC 1.1.1.169). Catalysed by 2-dehydropantoate 2-reductase: BG05_2104, BG05_4110.
4) New starting compound: L-Aspartate <=> beta-Alanine. L-Aspartate <=> beta-Alanine + CO2 (R00489, EC 4.1.1.11, 4.1.1.15). Catalysed by aspartate 1-decarboxylase: panD (BG05_4350); glutamate decarboxylase: BG05_4918.
5) (R)-Pantoate + beta-Alanine <=> Pantothenate. ATP + (R)-Pantoate + beta-Alanine <=> AMP + Diphosphate + Pantothenate (R02473, EC 6.3.2.1). Catalysed by pantoate--beta-alanine ligase: panC (BG05_4351).

## Reaction sequence 14
1) 3-Methyl-2-oxobutanoic acid + Acetyl-CoA <=> alpha-Isopropylmalate. alpha-Isopropylmalate + CoA <=> Acetyl-CoA + 3-Methyl-2-oxobutanoic acid + H2O (R01213, EC 2.3.3.13). Catalysed by 2-isopropylmalate synthase: leuA (BG05_4491).
2) alpha-Isopropylmalate <=> (2R,3S)-3-Isopropylmalate. alpha-Isopropylmalate <=> 2-Isopropylmaleate + H2O (R03968, EC 4.2.1.33). Catalysed by 3-isopropylmalate/(R)-2-methylmalate dehydratase large subunit: leuC (BG05_4489); 3-isopropylmalate/(R)-2-methylmalate dehydratase small subunit: leuD (BG05_4488). Then: (2R,3S)-3-Isopropylmalate <=> 2-Isopropylmaleate + H2O (R04001, EC 4.2.1.33). Catalysed by 3-isopropylmalate/(R)-2-methylmalate dehydratase large subunit: leuC; 3-isopropylmalate/(R)-2-methylmalate dehydratase small subunit: leuD.

The pathway described above: Biosynthesis of secondary metabolites - Bacillus mycoides ATCC 6462
KEGG pathway bmyo01110
Class: Pathway map
